Valine, leucine and isoleucine degradation - Kosakonia sp. CCTCC M2018092
KEGG pathway kot00280
Organism: Kosakonia sp. CCTCC M2018092 (Prokaryotes > Bacteria > Enterobacteria > Kosakonia)
Derived from the reference map by orthology, which does not show that the pathway is active here.
Class: Metabolism > Amino acid metabolism

## Reactions
  L-Leucine <=> 4-Methyl-2-oxopentanoate. L-Leucine + 2-Oxoglutarate <=> 4-Methyl-2-oxopentanoate + L-Glutamate (R01090, EC 2.6.1.42). Catalysed by branched-chain amino acid aminotransferase: EH164_21645.
  Enzyme N6-(dihydrolipoyl)lysine => Enzyme N6-(lipoyl)lysine. Enzyme N6-(dihydrolipoyl)lysine + NAD+ <=> Enzyme N6-(lipoyl)lysine + NADH + H+ (R07618, EC 1.8.1.4). Catalysed by dihydrolipoyl dehydrogenase: lpdA (EH164_16865), lpdA (EH164_18440).
  (S)-3-Hydroxy-3-methylglutaryl-CoA => Acetoacetate. (S)-3-Hydroxy-3-methylglutaryl-CoA <=> Acetyl-CoA + Acetoacetate (R01360, EC 4.1.3.4). Catalysed by hydroxymethylglutaryl-CoA lyase: EH164_11750.
  2-Methylbut-2-enoyl-CoA => (2S,3S)-3-Hydroxy-2-methylbutanoyl-CoA. (2S,3S)-3-Hydroxy-2-methylbutanoyl-CoA <=> 2-Methylbut-2-enoyl-CoA + H2O (R04204, EC 4.2.1.17). Catalysed by 3-hydroxyacyl-CoA dehydrogenase / enoyl-CoA hydratase / 3-hydroxybutyryl-CoA epimerase: fadJ (EH164_06905); 3-hydroxyacyl-CoA dehydrogenase / enoyl-CoA hydratase / 3-hydroxybutyryl-CoA epimerase / enoyl-CoA isomerase: fadB (EH164_21250).
  (2S,3S)-3-Hydroxy-2-methylbutanoyl-CoA <=> 2-Methylacetoacetyl-CoA. (2S,3S)-3-Hydroxy-2-methylbutanoyl-CoA + NAD+ <=> 2-Methylacetoacetyl-CoA + NADH + H+ (R04203, EC 1.1.1.35). Catalysed by 3-hydroxyacyl-CoA dehydrogenase / enoyl-CoA hydratase / 3-hydroxybutyryl-CoA epimerase: fadJ; 3-hydroxyacyl-CoA dehydrogenase / enoyl-CoA hydratase / 3-hydroxybutyryl-CoA epimerase / enoyl-CoA isomerase: fadB.
  2-Methylacetoacetyl-CoA => Propanoyl-CoA + Acetyl-CoA. Propanoyl-CoA + Acetyl-CoA <=> CoA + 2-Methylacetoacetyl-CoA (R00927, EC 2.3.1.16). Catalysed by acetyl-CoA acyltransferase: fadI (EH164_06900), fadA (EH164_21255).
  Acetyl-CoA <=> Acetoacetyl-CoA. 2 Acetyl-CoA <=> CoA + Acetoacetyl-CoA (R00238, EC 2.3.1.16, 2.3.1.9). Catalysed by acetyl-CoA C-acetyltransferase: EH164_03890; acetyl-CoA acyltransferase: fadI, fadA.
  2-Methylprop-2-enoyl-CoA => (S)-3-Hydroxyisobutyryl-CoA. 2-Methylprop-2-enoyl-CoA + H2O <=> (S)-3-Hydroxyisobutyryl-CoA (R04224, EC 4.2.1.17). Catalysed by 3-hydroxyacyl-CoA dehydrogenase / enoyl-CoA hydratase / 3-hydroxybutyryl-CoA epimerase: fadJ; 3-hydroxyacyl-CoA dehydrogenase / enoyl-CoA hydratase / 3-hydroxybutyryl-CoA epimerase / enoyl-CoA isomerase: fadB.
  3-Methylcrotonyl-CoA <=> 3-Hydroxyisovaleryl-CoA. 3-Hydroxyisovaleryl-CoA <=> 3-Methylcrotonyl-CoA + H2O (R04137, EC 4.2.1.17). Catalysed by 3-hydroxyacyl-CoA dehydrogenase / enoyl-CoA hydratase / 3-hydroxybutyryl-CoA epimerase: fadJ; 3-hydroxyacyl-CoA dehydrogenase / enoyl-CoA hydratase / 3-hydroxybutyryl-CoA epimerase / enoyl-CoA isomerase: fadB.
  L-Valine <=> 3-Methyl-2-oxobutanoic acid. L-Valine + 2-Oxoglutarate <=> 3-Methyl-2-oxobutanoic acid + L-Glutamate (R01214, EC 2.6.1.42). Catalysed by branched-chain amino acid aminotransferase: EH164_21645.
  L-Isoleucine <=> (S)-3-Methyl-2-oxopentanoic acid. L-Isoleucine + 2-Oxoglutarate <=> (S)-3-Methyl-2-oxopentanoic acid + L-Glutamate (R02199, EC 2.6.1.42). Catalysed by branched-chain amino acid aminotransferase: EH164_21645.

## Compounds on the reference map, across all species
Acetyl-CoA; Thiamin diphosphate; Succinyl-CoA; Propanoyl-CoA; L-Leucine; 3-Methyl-2-oxobutanoic acid; Acetoacetate; L-Valine; 4-Methyl-2-oxopentanoate; Acetoacetyl-CoA; 2-Methyl-3-oxopropanoate; (S)-3-Hydroxy-3-methylglutaryl-CoA; L-Isoleucine; 2-Methylpropanoyl-CoA; (S)-3-Methyl-2-oxopentanoic acid; (S)-Methylmalonyl-CoA; (R)-3-Amino-2-methylpropanoate; (R)-Methylmalonyl-CoA; Methylmalonate; 3-Methylbutanoyl-CoA; 3-Methylcrotonyl-CoA; 3-Methylglutaconyl-CoA; L-3-Aminoisobutanoate; 2-Methylacetoacetyl-CoA; 2-Methylbut-2-enoyl-CoA; 2-Methylprop-2-enoyl-CoA; (2S,3S)-3-Hydroxy-2-methylbutanoyl-CoA; Branched chain fatty acid; 3-Hydroxyisovaleryl-CoA; (S)-3-Hydroxyisobutyryl-CoA; (S)-3-Hydroxyisobutyrate; (S)-Methylmalonate semialdehyde; Enzyme N6-(lipoyl)lysine; Enzyme N6-(dihydrolipoyl)lysine; 3-Methyl-1-hydroxybutyl-ThPP; [Dihydrolipoyllysine-residue (2-methylpropanoyl)transferase] S-(3-methylbutanoyl)dihydrolipoyllysine; 2-Methyl-1-hydroxypropyl-ThPP; [Dihydrolipoyllysine-residue (2-methylpropanoyl)transferase] S-(2-methylpropanoyl)dihydrolipoyllysine; 2-Methyl-1-hydroxybutyl-ThPP; [Dihydrolipoyllysine-residue (2-methylpropanoyl)transferase] S-(2-methylbutanoyl)dihydrolipoyllysine; (S)-2-Methylbutanoyl-CoA; 3-Hydroxyisovalerate

## Related pathways
  Citrate cycle (TCA cycle); Pyrimidine metabolism; Valine, leucine and isoleucine biosynthesis; Propanoate metabolism; Terpenoid backbone biosynthesis
